One subsystem of Saccharomyces cerevisiae S288c (tkn-tub/bioelectrodynamics), a genome-scale metabolic model of Saccharomyces cerevisiae S288C: 18 reactions.
The model file names no subsystems; reactions are grouped by the subsystem or pathway that their identifiers have in BiGG, VMH, KEGG or MetaCyc, so a group may be only a fragment of its pathway.

- 5 amino 1 5 phospho D ribosyl imidazole + 2 H => 4 Amino 5 hydroxymethyl 2 methylpyrimidine + Glycolaldehyde + Phosphate in the AUXOS. 4 amino 5 hydroxymethyl 2 methylpyrimidine synthetase, no gene assigned.
- 5 amino 1 5 phospho D ribosyl imidazole + 2 H => 4 Amino 5 hydroxymethyl 2 methylpyrimidine + Glycolaldehyde + Phosphate in the PROTS. 4 amino 5 hydroxymethyl 2 methylpyrimidine synthetase, no gene assigned.
- 2 H2O + Thiamine diphosphate => H + 2 Phosphate + Thiamin in the extracellular space. thiamin diphosphatase extracellular, no gene assigned.
- 2 H2O + Thiamine diphosphate => H + 2 Phosphate + Thiamin in the extracellular space. thiamin diphosphatase extracellular, no gene assigned.
- H2O + Thiamin monophosphate => Phosphate + Thiamin in the AUXOS. thiamin phosphatase, no gene assigned.
- ATP + Thiamin => AMP + H + Thiamine diphosphate in the AUXOS. thiamine diphosphokinase, no gene assigned.
- ATP + Thiamine diphosphate => ADP + Thiamin triphosphate in the AUXOS. thiamine diphosphate kinase, no gene assigned.
- H2O + Thiamin => 4 Amino 5 hydroxymethyl 2 methylpyrimidine + 4 Methyl 5 2 hydroxyethyl thiazole + H in the AUXOS. thiaminase, no gene assigned.
- H2O + Thiamin monophosphate => Phosphate + Thiamin in the PROTS. thiamin phosphatase, no gene assigned.
- ATP + Thiamin => AMP + H + Thiamine diphosphate in the PROTS. thiamine diphosphokinase, no gene assigned.
- ATP + Thiamine diphosphate => ADP + Thiamin triphosphate in the PROTS. thiamine diphosphate kinase, no gene assigned.
- H2O + Thiamin => 4 Amino 5 hydroxymethyl 2 methylpyrimidine + 4 Methyl 5 2 hydroxyethyl thiazole + H in the PROTS. thiaminase, no gene assigned.
- H2O + Thiamin monophosphate => Phosphate + Thiamin in the extracellular space. thiamin phosphatase extracellular, no gene assigned.
- H2O + Thiamin monophosphate => Phosphate + Thiamin in the extracellular space. thiamin phosphatase extracellular, no gene assigned.
- O Acetyl L homoserine + L Cysteine + Glycine + H + D Xylulose 5 phosphate => 4 Aminobutanoate + 4 Methyl 5 2 phosphoethyl thiazole + Acetate + CO2 + 3 H2O + Ammonium + Pyruvate in the AUXOS. thiazole phosphate synthesis xylulose 5 phosphate yeast specific, no gene assigned.
- O Acetyl L homoserine + L Cysteine + Glycine + H + D Xylulose 5 phosphate => 4 Aminobutanoate + 4 Methyl 5 2 phosphoethyl thiazole + Acetate + CO2 + 3 H2O + Ammonium + Pyruvate in the PROTS. thiazole phosphate synthesis xylulose 5 phosphate yeast specific, no gene assigned.
- O Acetyl L homoserine + L Cysteine + Glycine + H + alpha D Ribose 5 phosphate => 4 Aminobutanoate + 4 Methyl 5 2 phosphoethyl thiazole + Acetate + CO2 + 3 H2O + Ammonium + Pyruvate in the AUXOS. thiazole phosphate synthesis ribose 5 phosphate yeast specifc, no gene assigned.
- O Acetyl L homoserine + L Cysteine + Glycine + H + alpha D Ribose 5 phosphate => 4 Aminobutanoate + 4 Methyl 5 2 phosphoethyl thiazole + Acetate + CO2 + 3 H2O + Ammonium + Pyruvate in the PROTS. thiazole phosphate synthesis ribose 5 phosphate yeast specifc, no gene assigned.

Subsystem: Thiamine metabolism